Tyrosine Biosynthesis (PW327473)

Organism: Prevotella stercorea DSM 18206
Category: Metabolic
Propagated by homology from PW000806

Description:
Tyrosine is one of the amino acid used in protein synthesis. The tyrosine biosynthesis pathways is connected with the chorismate biosynthesis pathway. Chorismate biosynthesis produce the chorismate, which can further be converted to prephenate by T-protein. Combined with cofactor, NAD, prephenate has been further converted to 4-Hydroxyphenylpyruvic acid by T-protein with generated NADH and carbon dioxide. Tyrosine aminotransferase catalyzes 4-Hydroxyphenylpyruvic acid to tyrosine, and also converts glutamic acid to oxoglutaric acid. Tyrosine will be further catalyzed into various molecules such as 2-iminoacetate, p-Cresol, 5'Deoxyadenosine and L-Methionine; or it will be exported from cell via the lysine exporter.